# Cardiolipin Biosynthesis CL(i-14:0/i-16:0/a-17:0/a-13:0)[rac] (SMP0447395)

Organism: Homo sapiens
Category: Metabolite Pathway / Metabolic

## Description
Cardiolipin (CL) is an important component of the inner mitochondrial membrane where it constitutes about 20% of the total lipid composition. It is essential for the optimal function of numerous enzymes that are involved in mitochondrial energy metabolism (Wikipedia). Cardiolipin biosynthesis occurs mainly in the mitochondria, but there also exists an alternative synthesis route for CDP-diacylglycerol that takes place in the endoplasmic reticulum. This second route may supplement this pathway. All membrane-localized enzymes are coloured dark green in the image. First, dihydroxyacetone phosphate (or glycerone phosphate) from glycolysis is used by the cytosolic enzyme glycerol-3-phosphate dehydrogenase [NAD(+)] to synthesize sn-glycerol 3-phosphate. Second, the mitochondrial outer membrane enzyme glycerol-3-phosphate acyltransferase esterifies an acyl-group to the sn-1 position of sn-glycerol 3-phosphate to form 1-acyl-sn-glycerol 3-phosphate (lysophosphatidic acid or LPA). Third, the enzyme 1-acyl-sn-glycerol-3-phosphate acyltransferase converts LPA into phosphatidic acid (PA or 1,2-diacyl-sn-glycerol 3-phosphate) by esterifying an acyl-group to the sn-2 position of the glycerol backbone. PA is then transferred to the inner mitochondrial membrane to continue cardiolipin synthesis. Fourth, magnesium-dependent phosphatidate cytidylyltransferase catalyzes the conversion of PA into CDP-diacylglycerol. Fifth, CDP-diacylglycerol--glycerol-3-phosphate 3-phosphatidyltransferase synthesizes phosphatidylglycerophosphate (PGP). Sixth, phosphatidylglycerophosphatase and protein-tyrosine phosphatase dephosphorylates PGP to form phosphatidylglycerol (PG). Last, cardiolipin synthase catalyzes the synthesis of cardiolipin by transferring a phosphatidyl group from a second CDP-diacylglycerol to PG. It requires a divalent metal cation cofactor.

## References
PMID 16678169, PMID 21173190, PMID 22409430, PMID 16460752, PMID 24549054, PMID 7772607, PMID 14702039, PMID 17974005